Lactobacillus reuteri strain KLR3006 (Tjmoutinho/Lactobacillus): Glycine, serine and threonine metabolism
Organism: Limosilactobacillus reuteri
12 reactions and 16 genes.
The model file names no subsystems; reactions are grouped by the subsystem or pathway that their identifiers have in BiGG, VMH, KEGG or MetaCyc, so a group may be only a fragment of its pathway.

1. ATP:L-aspartate 4-phosphotransferase, EC 2.7.2.4
   ATP + L-Aspartate <=> ADP + 4-Phospho-L-aspartate  (cytosol)
   Genes: 1598_._307_._peg_._2016

2. L-Aspartate-4-semialdehyde:NADP+ oxidoreductase (phosphorylating), EC 1.2.1.11
   NADPH + H+ + 4-Phospho-L-aspartate => NADP + Phosphate + L-Aspartate4-semialdehyde  (cytosol)
   Genes: 1598_._307_._peg_._2023 or 1598_._307_._peg_._2023

3. ATP:(R)-glycerate 3-phosphotransferase, EC 2.7.1.31
   ATP + Glycerate <=> ADP + H+ + 3-Phosphoglycerate  (cytosol)
   Genes: 1598_._307_._peg_._245 or 1598_._307_._peg_._901

4. rxn12191, EC 1.1.1.-, 1.1.1.1
   NADP + Choline <=> NADPH + H+ + Betaine aldehyde  (cytosol)
   Genes: 1598_._307_._peg_._1131 or 1598_._307_._peg_._1162 or 1598_._307_._peg_._1210 or 1598_._307_._peg_._811

5. choline dehydrogenase, EC 1.1.1.1
   NAD + Choline <=> NADH + H+ + Betaine aldehyde  (cytosol)
   Genes: 1598_._307_._peg_._1131 or 1598_._307_._peg_._1162 or 1598_._307_._peg_._1210 or 1598_._307_._peg_._811

6. L-cystathionine cysteine-lyase (deaminating; 2-oxobutanoate-forming), EC 4.4.1.1
   H2O + Cystathionine => NH3 + L-Cysteine + 2-Oxobutyrate  (cytosol)
   Genes: 1598_._307_._peg_._1153

7. L-serine hydro-lyase (adding hydrogen sulfide, L-cysteine-forming), EC 4.2.1.22
   L-Serine + H+ + H2S <=> H2O + L-Cysteine  (cytosol)
   Genes: 1598_._307_._peg_._686

8. L-threonine acetaldehyde-lyase (glycine-forming), EC 4.1.2.5
   Glycine + Acetaldehyde => L-Threonine  (cytosol)

9. L-serine ammonia-lyase, EC 4.2.1.13, 4.3.1.17, 4.3.1.19
   L-Serine => NH3 + Pyruvate  (cytosol)
   Genes: 1598_._307_._peg_._802 and 1598_._307_._peg_._803

10. 5,10-Methylenetetrahydrofolate:glycine hydroxymethyltransferase, EC 2.1.2.1
   H2O + Glycine + 5-10-Methylenetetrahydrofolate <=> L-Serine + Tetrahydrofolate  (cytosol)
   Genes: 1598_._307_._peg_._1066 or 1598_._307_._peg_._1067

11. L-serine hydro-lyase [adding 1-C-(indol-3-yl)glycerol 3-phosphate; L-tryptophan and glyceraldehyde-3-phosphate-forming], EC 4.2.1.20
   L-Serine + Indoleglycerol phosphate => H2O + L-Tryptophan + Glyceraldehyde3-phosphate  (cytosol)
   Genes: 1598_._307_._peg_._459

12. S-aminomethyldihydrolipoylprotein:(6S)-tetrahydrofolate aminomethyltransferase (ammonia-forming), EC 2.1.2.10
   Tetrahydrofolate + S-Aminomethyldihydrolipoylprotein => NH3 + 5-10-Methylenetetrahydrofolate + Dihydrolipolprotein  (cytosol)
   Genes: 1598_._307_._peg_._620